SRR9206142.asm1 (Gibbons-Lab/2021_microbiome_course_data): genome-scale metabolic model of an organism or community that the file does not name
File SRR9206142.asm1.xml.gz in the GitHub repository Gibbons-Lab/2021_microbiome_course_data.
Description: This model was built with CarveMe version 1.5.1

The model has 2668 reactions, 1616 metabolites and 818 genes. Metabolites by compartment: cytosol 1080, periplasm 281, extracellular space 255.
The model file names no subsystems; reactions are grouped by the subsystem or pathway that their identifiers have in BiGG, VMH, KEGG or MetaCyc, so a group may be only a fragment of its pathway.

Subsystems (reactions, genes):
- Exchange and demand reactions: 251, 0
- Transport, Inner Membrane: 222, 83
- Alternate Carbon Metabolism: 139, 135
- Transport: 134, 89
- Cofactor and Prosthetic Group Biosynthesis: 127, 114
- Nucleotide Salvage Pathway: 120, 66
- Glycerophospholipid metabolism: 106, 18
- PHAs Metabolism: 95, 3
- Transport, Outer Membrane Porin: 83, 5
- Fatty Acid Metabolism: 61, 15
- Inorganic Ion Transport and Metabolism: 58, 58
- Nucleotide Metabolism: 48, 19
- Transport, Outer Membrane: 45, 7
- Reactions with no subsystem: 44, 34
- Cell Envelope Biosynthesis: 43, 32
- Transport, extracellular: 41, 31
- Murein Recycling: 36, 16
- Membrane Lipid Metabolism: 36, 17
- Amino Acid Metabolism: 34, 24
- Arginine and proline metabolism: 33, 25
- Glycolysis / Gluconeogenesis: 30, 52
- Purine and Pyrimidine Biosynthesis: 28, 32
- Methionine Metabolism: 27, 21
- Oxidative Phosphorylation: 25, 40
- Valine, leucine, and isoleucine metabolism: 23, 23
- Cofactor and Prosthetic Group Metabolism: 23, 27
- Tyrosine, Tryptophan, and Phenylalanine Metabolism: 22, 30
- Pyruvate metabolism: 21, 30
- Pyrimidine metabolism: 20, 8
- Amino acids and related molecules: 19, 14
- Folate Metabolism: 19, 21
- Histidine metabolism: 19, 19
- Cysteine Metabolism: 17, 27
- Butanoate metabolism: 17, 21
- Threonine and Lysine Metabolism: 17, 23
- Murein Biosynthesis: 16, 10
- Citric Acid Cycle: 16, 20
- Glycine and Serine Metabolism: 15, 22
- Transport, solvent extrusion: 15, 5
- Pentose phosphate pathway: 15, 18
- Nitrogen metabolism: 14, 11
- Carbohydrates and related molecules: 13, 9
- Lipid Metabolism: 11, 7
- Xenobiotic tolerance: 11, 5
- Purine metabolism: 10, 7
- ATP-driven transport: 10, 6
- Alternate Carbon and Nitrogen source, Amines and Polyamines Metabolism: 10, 3
- Aromatic Compounds Degradation, Toluene Pathway: 9, 1
- Lysine metabolism: 9, 6
- Alanine and Aspartate Metabolism: 9, 14
- Fructose and mannose metabolism: 8, 10
- Energy Production and Conversion: 8, 7
- Lipids: 8, 8
- Nucleotides: 8, 7
- Iron uptake and metabolism: 8, 3
- Polyprenyl Metabolism: 8, 3
- Valine, leucine and isoleucine degradation: 8, 10
- Glutamate metabolism: 8, 16
- Metabolite Repair: 8, 2
- Central Metabolism: 7, 8
- 4 hydroxyphenylacetate catabolism: 7, 2
- Transport, ABC system: 7, 7
- Alternate Carbon, Levulinate Metabolism: 7, 2
- Carbohydrate Metabolism: 7, 4
- Methylglyoxal Metabolism: 7, 12
- Vitamins and Cofactor Biosynthesis: 7, 4
- Redox Metabolism: 7, 9
- Glycine, serine and threonine metabolism: 7, 10
- Sterol Biosynthesis: 7, 2
- Fatty acid activation: 7, 6
- Secondary transporters: 6, 6
- Fatty Acid Degradation: 6, 8
- Selenoamino acid metabolism: 6, 6
- Transport of unknown mechanism: 6, 1
- Aromatic Compound degradation: 6, 4
- Folate biosynthesis: 6, 5
- NAD Metabolism: 6, 4
- Aromatic Compounds Degradation, B Ketoadipate pathway: 5, 0
- Lysine biosynthesis: 5, 4
- Propanoate metabolism: 5, 6
- TCA cycle: 5, 10
- Starch and sucrose metabolism: 5, 7
- Galactose metabolism: 5, 4
- Glyoxylate Metabolism: 5, 3
- Xylan Metabolism: 5, 4
- Anaplerotic Reactions: 5, 5
- Nucleotides and nucleic acids: 4, 3
- Thiamine metabolism: 4, 2
- Stickland Reaction: 4, 3
- Sulfur metabolism: 4, 4
- Alginate biosynthesis: 4, 2
- Heavy Metal Tolerance: 4, 3
- Membrane bioenergetics: 4, 5
- Pyrimidine catabolism: 4, 4
- Fatty acid synthesis: 4, 8
- Terpenoid backbone biosynthesis: 4, 4
- Riboflavin metabolism: 3, 4
- Other Amino Acid Metabolism: 3, 2
- Nicotinate and nicotinamide metabolism: 3, 3
- Glyoxylate and dicarboxylate metabolism: 3, 6
- One carbon pool by folate: 3, 5
- Oxidoreduction of electron transfer metabolites: 3, 5
- Mannan Metabolism: 3, 1
- Inositol phosphate metabolism: 3, 3
- Pantothenate and CoA biosynthesis: 2, 2
- Ubiquinone and other terpenoid-quinone biosynthesis: 2, 2
- Benzoate degradation: 2, 1
- Pentose and glucuronate interconversions: 2, 2
- aminophosphonate metabolism: 2, 3
- Phosphonate and phosphinate metabolism: 2, 2
- Coenzymes and prosthetic groups: 2, 2
- Purine metabolism (De novo): 2, 2
- Glycerolipid metabolism: 2, 4
- Tryptophan metabolism: 2, 5
- Lysine degradation: 2, 0
- Phenylalanine, tyrosine and tryptophan biosynthesis: 2, 3
- beta-Alanine metabolism: 2, 2
- ROS Detoxification: 2, 2
- Alternate Carbon, Ascorbate and Aldarate Metabolism: 2, 1
- Phosphate and sulfur: 2, 0
- Photosynthesis: 2, 2
- Cholesterol metabolism: 2, 3
- Glucan Metabolism: 2, 2
- Glutathione metabolism: 2, 2
- Nitrite metabolism: 2, 2
- Tyrosine metabolism: 2, 1
- Channel-type facilitator: 2, 5
- Cell Wall/Membrane/Envelope Metabolism: 2, 2
- Biomass and maintenance functions: 2, 2
- Gluconeogenesis: 2, 1
- Vitamin B6 metabolism: 2, 1
- Inorganic polyphosphates metabolism: 2, 1
- Aminosugar metabolism: 2, 5
- Alternate Carbon: 1, 1
- Urea cycle and metabolism of amino groups: 1, 1
- Amino acid metabolism: Valine, Leucine and Isoleucine biosynthesis: 1, 2
- Alternate Carbon, Butanediol Metabolism: 1, 2
- Vitamins & Cofactor Biosynthesis: 1, 0
- Amino acid metabolism: Cysteine and Methionine metabolism: 1, 1
- IMP Biosynthesis: 1, 2
- 1 2 Propanediol Catabolism: 1, 2
- Urea cycle/amino group metabolism: 1, 1
- Alanine, aspartate and glutamate metabolism: 1, 1
- Alternate Carbon and Nitrogen source, Ectoine Metabolism: 1, 1
- Cell Envelope Biosynthesis, Cellulose Metabolism: 1, 1
- Alternate Carbon and Nitrogen source, Nucleotide Metabolism: 1, 0
- Other function: 1, 1
- Alternate Carbon and Nitrogen source, D Amino acids Metabolism: 1, 0
- Pyrimidine Biosynthesis: 1, 1
- Methionine Salvage: 1, 0
- Energy Metabolism: 1, 2
- Methane metabolism: 1, 2
- Vitamin B12 and protoheme metabolism: 1, 0
- Photorespiration/Glyoxylate Degredation: 1, 1
- Calvin cycle/Pentose phosphate pathway: 1, 1
- Hydrogen production: 1, 2
- Teichoic acid biosynthesis: 1, 1
- Sulfite metabolism: 1, 0
- Citrate cycle (TCA cycle): 1, 1
- Fatty acid elongation: 1, 5
- L-alpha-aminoadipic acid (L-AAA) biosynthesis: 1, 0
- Laminarine Metabolism: 1, 2
- Membrane Metabolism: 1, 1
- Cofactor and Prosthetic Group Biosynthesis, Terpenoid backbone biosynthesis: 1, 1
- Cofactor biosynthesis: Folate biosynthesis: 1, 2
- Respiratory chain: 1, 8
- Other: 1, 0
- Aromatic Acid Breakdown: 1, 1
- Phenylalanine metabolism: 1, 0
- Aromatic Compounds Degradation, Phenylacetyl CoA Catabolom: 1, 0
- CoA Biosynthesis: 1, 1
- Translation: 1, 2
- Pyridoxine Metabolism: 1, 1
- Raffinose Metabolism: 1, 1
- Glycogen and sucrose metabolism: 1, 1
- FUM transport: 1, 1
- Thiamin Biosynthesis: 1, 1

Biomass reaction Biomass reaction: 0.000223 10-Formyltetrahydrofolate + 0.513689 L-Alanine + 0.000223 S-Adenosyl-L-methionine + 0.295792 L-Arginine + 0.241055 L-Asparagine + 0.241055 L-Aspartate + 54.1248 ATP + 0.005205 Calcium + 0.005205 Chloride + 0.000576 Coenzyme A + 0.0001 Co2+ + 0.133508 CTP + 0.000709 Copper + 0.09158 L-Cysteine + 0.026166 DATP + 0.027017 DCTP + 0.027017 DGTP + 0.026166 DTTP + 0.000223 Flavin adenine dinucleotide oxidized + 0.006715 Fe2+ + 0.007808 Iron (Fe3+) + 0.26316 L-Glutamine + 0.26316 L-Glutamate + 0.612638 Glycine + 0.215096 GTP + 48.6015 H2O + 0.094738 L-Histidine + 0.290529 L-Isoleucine + 0.195193 Potassium + 0.450531 L-Leucine + 0.343161 L-Lysine + 0.153686 L-Methionine + 0.008675 Magnesium + 0.000223 5,10-Methylenetetrahydrofolate + 0.000691 Manganese + 0.0001 Menaquinol 8 + 0.001831 Nicotinamide adenine dinucleotide + 0.000447 Nicotinamide adenine dinucleotide phosphate + 0.185265 L-Phenylalanine + 0.221055 L-Proline + 0.000223 Pyridoxal 5'-phosphate + 0.000223 Riboflavin C17H20N4O6 + 0.215792 L-Serine + 0.004338 Sulfate + 0.000223 5,6,7,8-Tetrahydrofolate + 0.000223 Thiamine diphosphate + 0.253687 L-Threonine + 0.056843 L-Tryptophan + 0.137896 L-Tyrosine + 0.1 Undecaprenyl-diphospho-N-acetylmuramoyl-(N-acetylglucosamine)-L-ala-D-glu-meso-2,6-diaminopimeloyl-D-ala-D-ala + 0.144104 UTP + 0.423162 L-Valine + 0.000341 Zinc => 53.95 ADP + 53.95 H+ + 53.9457 Phosphate + 0.773903 Diphosphate